rhtoGEM (SysBioChalmers/workshops): Reactions with no subsystem (part 6 of 9)
Organism: Rhodotorula toruloides
1602 reactions and 323 genes.

reaction | equation | compartment | EC | gene rule | PMID
t_0624: 1-phosphatidyl-1D-myo-inositol 3-phosphate (1-16:0, 2-18:3) transport, vacuolar membrane-Golgi membrane | 1-phosphatidyl-1D-myo-inositol 3-phosphate (1-16:0, 2-18:3) [vacuolar membrane] <=> 1-phosphatidyl-1D-myo-inositol 3-phosphate (1-16:0, 2-18:3) [Golgi membrane] | several | - | - | -
t_0470: PI 3-P phosphatase (1-16:0, 2-18:3), Golgi membrane | 1-phosphatidyl-1D-myo-inositol 3-phosphate (1-16:0, 2-18:3) + H2O => 1-phosphatidyl-1D-myo-inositol (1-16:0, 2-18:3) + phosphate | Golgi membrane | - | RHTO_02964 | -
t_0606: 1-phosphatidyl-1D-myo-inositol 3,5-bisphosphate (1-16:0, 2-18:3) transport, vacuolar membrane-cytoplasm | 1-phosphatidyl-1D-myo-inositol 3,5-bisphosphate (1-16:0, 2-18:3) [vacuolar membrane] <=> 1-phosphatidyl-1D-myo-inositol 3,5-bisphosphate (1-16:0, 2-18:3) [cytoplasm] | several | - | - | -
t_0612: 1-phosphatidyl-1D-myo-inositol 3,5-bisphosphate (1-16:0, 2-18:3) transport, vacuolar membrane-cell envelope | 1-phosphatidyl-1D-myo-inositol 3,5-bisphosphate (1-16:0, 2-18:3) [vacuolar membrane] <=> 1-phosphatidyl-1D-myo-inositol 3,5-bisphosphate (1-16:0, 2-18:3) [cell envelope] | several | - | - | -
t_0446: PI 3,5-P2 phosphatase (1-16:0, 2-18:3), cell envelope | 1-phosphatidyl-1D-myo-inositol 3,5-bisphosphate (1-16:0, 2-18:3) + H2O => 1-phosphatidyl-1D-myo-inositol 3-phosphate (1-16:0, 2-18:3) + phosphate | cell envelope | - | RHTO_02964 | -
t_0464: PI 3-P phosphatase (1-16:0, 2-18:3), cell envelope | 1-phosphatidyl-1D-myo-inositol 3-phosphate (1-16:0, 2-18:3) + H2O => 1-phosphatidyl-1D-myo-inositol (1-16:0, 2-18:3) + phosphate | cell envelope | - | RHTO_02964 | -
t_0416: phosphatidylinositol 4-kinase (1-16:0, 2-18:3), vacuolar membrane | 1-phosphatidyl-1D-myo-inositol (1-16:0, 2-18:3) + ATP => 1-phosphatidyl-1D-myo-inositol 4-phosphate (1-16:0, 2-18:3) + H+ + ADP | vacuolar membrane | - | RHTO_02338 | -
t_0818: 1-phosphatidyl-1D-myo-inositol (1-16:0, 2-18:3) [endoplasmic reticulum membrane] SLIME rxn | 1-phosphatidyl-1D-myo-inositol (1-16:0, 2-18:3) [endoplasmic reticulum membrane] => 0.27843 C18:3 chain [cytoplasm] + 0.83303 1-phosphatidyl-1D-myo-inositol backbone [cytoplasm] + 0.25642 C16:0 chain [cytoplasm] | several | - | - | -
t_0630: 1-phosphatidyl-1D-myo-inositol 4,5-bisphosphate (1-16:0, 2-18:3) transport, cytoplasm-cell envelope | 1-phosphatidyl-1D-myo-inositol 4,5-bisphosphate (1-16:0, 2-18:3) [cytoplasm] <=> 1-phosphatidyl-1D-myo-inositol 4,5-bisphosphate (1-16:0, 2-18:3) [cell envelope] | several | - | - | -
t_0548: PS synthase (1-16:0, 2-18:3), endoplasmic reticulum membrane | CDP-diacylglycerol (1-16:0, 2-18:3) + L-serine => phosphatidyl-L-serine (1-16:0, 2-18:3) + H+ + CMP | endoplasmic reticulum membrane | - | RHTO_00574 | -
t_0768: phosphatidyl-L-serine (1-16:0, 2-18:3) transport, ER membrane-cell envelope | phosphatidyl-L-serine (1-16:0, 2-18:3) [endoplasmic reticulum membrane] <=> phosphatidyl-L-serine (1-16:0, 2-18:3) [cell envelope] | several | - | - | -
t_0542: PS phospholipase B (1-16:0, 2-18:3), cell envelope | phosphatidyl-L-serine (1-16:0, 2-18:3) + H2O => linolenate + H+ + 1-acylglycerophosphoserine (16:0) | cell envelope | - | RHTO_04785 | -
t_0774: phosphatidyl-L-serine (1-16:0, 2-18:3) transport, ER membrane-mitochondrial membrane | phosphatidyl-L-serine (1-16:0, 2-18:3) [endoplasmic reticulum membrane] <=> phosphatidyl-L-serine (1-16:0, 2-18:3) [mitochondrial membrane] | several | - | - | -
t_0530: PS decarboxylase (1-16:0, 2-18:3), mitochondrial membrane | phosphatidyl-L-serine (1-16:0, 2-18:3) + H+ => phosphatidylethanolamine (1-16:0, 2-18:3) + carbon dioxide | mitochondrial membrane | - | RHTO_07994 | -
t_0756: phosphatidylethanolamine (1-16:0, 2-18:3) transport, ER membrane-mitochondrial membrane | phosphatidylethanolamine (1-16:0, 2-18:3) [endoplasmic reticulum membrane] <=> phosphatidylethanolamine (1-16:0, 2-18:3) [mitochondrial membrane] | several | - | - | -
t_0780: phosphatidyl-L-serine (1-16:0, 2-18:3) transport, ER membrane-vacuolar membrane | phosphatidyl-L-serine (1-16:0, 2-18:3) [endoplasmic reticulum membrane] <=> phosphatidyl-L-serine (1-16:0, 2-18:3) [vacuolar membrane] | several | - | - | -
t_0536: PS decarboxylase (1-16:0, 2-18:3), vacuolar membrane | phosphatidyl-L-serine (1-16:0, 2-18:3) + H+ => phosphatidylethanolamine (1-16:0, 2-18:3) + carbon dioxide | vacuolar membrane | - | RHTO_01587 or RHTO_03399 | -
t_0762: phosphatidylethanolamine (1-16:0, 2-18:3) transport, ER membrane-vacuolar membrane | phosphatidylethanolamine (1-16:0, 2-18:3) [endoplasmic reticulum membrane] <=> phosphatidylethanolamine (1-16:0, 2-18:3) [vacuolar membrane] | several | - | - | -
t_0806: phosphatidyl-L-serine (1-16:0, 2-18:3) [endoplasmic reticulum membrane] SLIME rxn | phosphatidyl-L-serine (1-16:0, 2-18:3) [endoplasmic reticulum membrane] => 0.27843 C18:3 chain [cytoplasm] + 0.75797 phosphatidyl-L-serine backbone [endoplasmic reticulum membrane] + 0.25642 C16:0 chain [cytoplasm] | several | - | - | -
t_0302: PA phosphatase (1-16:0, 2-18:3), endoplasmic reticulum membrane | phosphatidate (1-16:0, 2-18:3) + H2O => diglyceride (1-16:0, 2-18:3) + phosphate | endoplasmic reticulum membrane | - | RHTO_04894 | -
t_0111: cholinephosphotransferase (1-16:0, 2-18:3), endoplasmic reticulum membrane | diglyceride (1-16:0, 2-18:3) + CDP-choline => phosphatidylcholine (1-16:0, 2-18:3) + H+ + CMP | endoplasmic reticulum membrane | - | RHTO_00276 | -
t_0332: PC phospholipase B (1-16:0, 2-18:3), endoplasmic reticulum membrane | phosphatidylcholine (1-16:0, 2-18:3) + H2O => linolenate + H+ + 1-acylglycerophosphocholine (16:0) | endoplasmic reticulum membrane | - | RHTO_01001 | -
t_0726: phosphatidylcholine (1-16:0, 2-18:3) transport, ER membrane-cell envelope | phosphatidylcholine (1-16:0, 2-18:3) [endoplasmic reticulum membrane] <=> phosphatidylcholine (1-16:0, 2-18:3) [cell envelope] | several | - | - | -
t_0338: PC phospholipase B (1-16:0, 2-18:3), cell envelope | phosphatidylcholine (1-16:0, 2-18:3) + H2O => linolenate + H+ + 1-acylglycerophosphocholine (16:0) | cell envelope | - | RHTO_04785 | -
t_0344: PC phospholipase D (1-16:0, 2-18:3), cell envelope | phosphatidylcholine (1-16:0, 2-18:3) + H2O => phosphatidate (1-16:0, 2-18:3) + choline + H+ | cell envelope | - | RHTO_04526 or RHTO_05769 | -
t_0696: phosphatidate (1-16:0, 2-18:3) transport, ER membrane-cell envelope | phosphatidate (1-16:0, 2-18:3) [endoplasmic reticulum membrane] <=> phosphatidate (1-16:0, 2-18:3) [cell envelope] | several | - | - | -
t_0732: phosphatidylcholine (1-16:0, 2-18:3) transport, ER membrane-lipid particle | phosphatidylcholine (1-16:0, 2-18:3) [endoplasmic reticulum membrane] <=> phosphatidylcholine (1-16:0, 2-18:3) [lipid particle] | several | - | - | -
t_0824: phosphatidylcholine (1-16:0, 2-18:3) [endoplasmic reticulum membrane] SLIME rxn | phosphatidylcholine (1-16:0, 2-18:3) [endoplasmic reticulum membrane] => 0.27843 C18:3 chain [cytoplasm] + 0.74004 phosphatidylcholine backbone [cytoplasm] + 0.25642 C16:0 chain [cytoplasm] | several | - | - | -
t_0165: DAG kinase (1-16:0, 2-18:3), endoplasmic reticulum membrane | diglyceride (1-16:0, 2-18:3) + CTP => phosphatidate (1-16:0, 2-18:3) + H+ + CDP | endoplasmic reticulum membrane | - | RHTO_06970 | -
t_0702: phosphatidate (1-16:0, 2-18:3) transport, ER membrane-Golgi membrane | phosphatidate (1-16:0, 2-18:3) [endoplasmic reticulum membrane] <=> phosphatidate (1-16:0, 2-18:3) [Golgi membrane] | several | - | - | -
t_0708: phosphatidate (1-16:0, 2-18:3) transport, ER membrane-mitochondrial membrane | phosphatidate (1-16:0, 2-18:3) [endoplasmic reticulum membrane] <=> phosphatidate (1-16:0, 2-18:3) [mitochondrial membrane] | several | - | - | -
t_0105: CDP-diacylglycerol synthase (1-16:0, 2-18:3), mitochondrial membrane | phosphatidate (1-16:0, 2-18:3) + CTP + H+ <=> CDP-diacylglycerol (1-16:0, 2-18:3) + diphosphate | mitochondrial membrane | - | RHTO_01718 | -
t_0714: phosphatidate (1-16:0, 2-18:3) transport, ER membrane-vacuolar membrane | phosphatidate (1-16:0, 2-18:3) [endoplasmic reticulum membrane] <=> phosphatidate (1-16:0, 2-18:3) [vacuolar membrane] | several | - | - | -
t_0296: PA kinase (1-16:0, 2-18:3), vacuolar membrane | phosphatidate (1-16:0, 2-18:3) + ATP <=> 1,2-diacylglycerol 3-diphosphate (1-16:0, 2-18:3) + ADP | vacuolar membrane | - | - | -
t_0177: DGPP phosphatase (1-16:0, 2-18:3), vacuolar membrane | 1,2-diacylglycerol 3-diphosphate (1-16:0, 2-18:3) + H2O => phosphatidate (1-16:0, 2-18:3) + phosphate + H+ | vacuolar membrane | - | RHTO_06122 | -
t_0308: PA phosphatase (1-16:0, 2-18:3), vacuolar membrane | phosphatidate (1-16:0, 2-18:3) + H2O => diglyceride (1-16:0, 2-18:3) + phosphate | vacuolar membrane | - | RHTO_05653 or RHTO_06122 | -
t_0678: diglyceride (1-16:0, 2-18:3) transport, ER membrane-vacuolar membrane | diglyceride (1-16:0, 2-18:3) [endoplasmic reticulum membrane] <=> diglyceride (1-16:0, 2-18:3) [vacuolar membrane] | several | - | - | -
t_0189: diacylglycerol acyltransferase (1-16:0, 2-18:3, 3-18:1), endoplasmic reticulum membrane | diglyceride (1-16:0, 2-18:3) + oleoyl-CoA => triglyceride (1-16:0, 2-18:3, 3-18:1) + coenzyme A | endoplasmic reticulum membrane | - | RHTO_00726 or RHTO_01962 | -
t_0836: triglyceride (1-16:0, 2-18:3, 3-18:1) [endoplasmic reticulum membrane] SLIME rxn | triglyceride (1-16:0, 2-18:3, 3-18:1) [endoplasmic reticulum membrane] => 0.27843 C18:3 chain [cytoplasm] + 0.85536 triglyceride backbone [cytoplasm] + 0.25642 C16:0 chain [cytoplasm] + 0.28246 C18:1 chain [cytoplasm] | several | - | - | -
t_0221: ethanolaminephosphotransferase (1-16:0, 2-18:3), endoplasmic reticulum membrane | diglyceride (1-16:0, 2-18:3) + CDP-ethanolamine => phosphatidylethanolamine (1-16:0, 2-18:3) + H+ + CMP | endoplasmic reticulum membrane | - | RHTO_06571 | -
t_0368: PE methyltransferase (1-16:0, 2-18:3), endoplasmic reticulum membrane | phosphatidylethanolamine (1-16:0, 2-18:3) + S-adenosyl-L-methionine => phosphatidyl-N-methylethanolamine (1-16:0, 2-18:3) + H+ + S-adenosyl-L-homocysteine | endoplasmic reticulum membrane | - | RHTO_03783 | -
t_0440: phosphatidyl-N-methylethanolamine methyltransferase (1-16:0, 2-18:3), endoplasmic reticulum membrane | phosphatidyl-N-methylethanolamine (1-16:0, 2-18:3) + S-adenosyl-L-methionine => phosphatidyl-N,N-dimethylethanolamine (1-16:0, 2-18:3) + H+ + S-adenosyl-L-homocysteine | endoplasmic reticulum membrane | - | RHTO_03783 | -
t_0434: phosphatidyl-N,N-dimethylethanolamine methyltransferase (1-16:0, 2-18:3), endoplasmic reticulum membrane | phosphatidyl-N,N-dimethylethanolamine (1-16:0, 2-18:3) + S-adenosyl-L-methionine => phosphatidylcholine (1-16:0, 2-18:3) + H+ + S-adenosyl-L-homocysteine | endoplasmic reticulum membrane | - | RHTO_03783 | -
t_0744: phosphatidylethanolamine (1-16:0, 2-18:3) transport, ER membrane-cell envelope | phosphatidylethanolamine (1-16:0, 2-18:3) [endoplasmic reticulum membrane] <=> phosphatidylethanolamine (1-16:0, 2-18:3) [cell envelope] | several | - | - | -
t_0380: PE phospholipase B (1-16:0, 2-18:3), cell envelope | phosphatidylethanolamine (1-16:0, 2-18:3) + H2O => linolenate + H+ + 1-acylglycerophosphoethanolamine (16:0) | cell envelope | - | RHTO_04785 | -
t_0812: phosphatidylethanolamine (1-16:0, 2-18:3) [endoplasmic reticulum membrane] SLIME rxn | phosphatidylethanolamine (1-16:0, 2-18:3) [endoplasmic reticulum membrane] => 0.27843 C18:3 chain [cytoplasm] + 0.71396 phosphatidylethanolamine backbone [cytoplasm] + 0.25642 C16:0 chain [cytoplasm] | several | - | - | -
t_0690: diglyceride (1-16:0, 2-18:3) transport, ER membrane-cytoplasm | diglyceride (1-16:0, 2-18:3) [endoplasmic reticulum membrane] <=> diglyceride (1-16:0, 2-18:3) [cytoplasm] | several | - | - | -
t_0861: diglyceride (1-16:0, 2-18:3) [endoplasmic reticulum membrane] SLIME rxn | diglyceride (1-16:0, 2-18:3) [endoplasmic reticulum membrane] => 0.27843 C18:3 chain [cytoplasm] + 0.59091 diglyceride backbone [endoplasmic reticulum membrane] + 0.25642 C16:0 chain [cytoplasm] | several | - | - | -
t_0729: phosphatidylcholine (1-18:0, 2-18:3) transport, ER membrane-cell envelope | phosphatidylcholine (1-18:0, 2-18:3) [endoplasmic reticulum membrane] <=> phosphatidylcholine (1-18:0, 2-18:3) [cell envelope] | several | - | - | -
t_0341: PC phospholipase B (1-18:0, 2-18:3), cell envelope | phosphatidylcholine (1-18:0, 2-18:3) + H2O => linolenate + H+ + 1-acylglycerophosphocholine (18:0) | cell envelope | - | RHTO_04785 | -
t_0347: PC phospholipase D (1-18:0, 2-18:3), cell envelope | phosphatidylcholine (1-18:0, 2-18:3) + H2O => phosphatidate (1-18:0, 2-18:3) + choline + H+ | cell envelope | - | RHTO_04526 or RHTO_05769 | -
t_0699: phosphatidate (1-18:0, 2-18:3) transport, ER membrane-cell envelope | phosphatidate (1-18:0, 2-18:3) [endoplasmic reticulum membrane] <=> phosphatidate (1-18:0, 2-18:3) [cell envelope] | several | - | - | -
t_0735: phosphatidylcholine (1-18:0, 2-18:3) transport, ER membrane-lipid particle | phosphatidylcholine (1-18:0, 2-18:3) [endoplasmic reticulum membrane] <=> phosphatidylcholine (1-18:0, 2-18:3) [lipid particle] | several | - | - | -
t_0741: phosphatidylcholine (1-18:0, 2-18:3) transport, ER membrane-mitochondrial membrane | phosphatidylcholine (1-18:0, 2-18:3) [endoplasmic reticulum membrane] <=> phosphatidylcholine (1-18:0, 2-18:3) [mitochondrial membrane] | several | - | - | -
t_0827: phosphatidylcholine (1-18:0, 2-18:3) [endoplasmic reticulum membrane] SLIME rxn | phosphatidylcholine (1-18:0, 2-18:3) [endoplasmic reticulum membrane] => 0.27843 C18:3 chain [cytoplasm] + 0.7681 phosphatidylcholine backbone [cytoplasm] + 0.28448 C18:0 chain [cytoplasm] | several | - | - | -
t_0168: DAG kinase (1-18:0, 2-18:3), endoplasmic reticulum membrane | diglyceride (1-18:0, 2-18:3) + CTP => phosphatidate (1-18:0, 2-18:3) + H+ + CDP | endoplasmic reticulum membrane | - | RHTO_06970 | -
t_0705: phosphatidate (1-18:0, 2-18:3) transport, ER membrane-Golgi membrane | phosphatidate (1-18:0, 2-18:3) [endoplasmic reticulum membrane] <=> phosphatidate (1-18:0, 2-18:3) [Golgi membrane] | several | - | - | -
t_0711: phosphatidate (1-18:0, 2-18:3) transport, ER membrane-mitochondrial membrane | phosphatidate (1-18:0, 2-18:3) [endoplasmic reticulum membrane] <=> phosphatidate (1-18:0, 2-18:3) [mitochondrial membrane] | several | - | - | -
t_0108: CDP-diacylglycerol synthase (1-18:0, 2-18:3), mitochondrial membrane | phosphatidate (1-18:0, 2-18:3) + CTP + H+ <=> CDP-diacylglycerol (1-18:0, 2-18:3) + diphosphate | mitochondrial membrane | - | RHTO_01718 | -
t_0717: phosphatidate (1-18:0, 2-18:3) transport, ER membrane-vacuolar membrane | phosphatidate (1-18:0, 2-18:3) [endoplasmic reticulum membrane] <=> phosphatidate (1-18:0, 2-18:3) [vacuolar membrane] | several | - | - | -
t_0299: PA kinase (1-18:0, 2-18:3), vacuolar membrane | phosphatidate (1-18:0, 2-18:3) + ATP <=> 1,2-diacylglycerol 3-diphosphate (1-18:0, 2-18:3) + ADP | vacuolar membrane | - | - | -
t_0180: DGPP phosphatase (1-18:0, 2-18:3), vacuolar membrane | 1,2-diacylglycerol 3-diphosphate (1-18:0, 2-18:3) + H2O => phosphatidate (1-18:0, 2-18:3) + phosphate + H+ | vacuolar membrane | - | RHTO_06122 | -
t_0311: PA phosphatase (1-18:0, 2-18:3), vacuolar membrane | phosphatidate (1-18:0, 2-18:3) + H2O => diglyceride (1-18:0, 2-18:3) + phosphate | vacuolar membrane | - | RHTO_05653 or RHTO_06122 | -
t_0681: diglyceride (1-18:0, 2-18:3) transport, ER membrane-vacuolar membrane | diglyceride (1-18:0, 2-18:3) [endoplasmic reticulum membrane] <=> diglyceride (1-18:0, 2-18:3) [vacuolar membrane] | several | - | - | -
t_0198: diacylglycerol acyltransferase (1-18:0, 2-18:3, 3-18:1), endoplasmic reticulum membrane | diglyceride (1-18:0, 2-18:3) + oleoyl-CoA => triglyceride (1-18:0, 2-18:3, 3-18:1) + coenzyme A | endoplasmic reticulum membrane | - | RHTO_00726 or RHTO_01962 | -
t_0845: triglyceride (1-18:0, 2-18:3, 3-18:1) [endoplasmic reticulum membrane] SLIME rxn | triglyceride (1-18:0, 2-18:3, 3-18:1) [endoplasmic reticulum membrane] => 0.27843 C18:3 chain [cytoplasm] + 0.88342 triglyceride backbone [cytoplasm] + 0.28448 C18:0 chain [cytoplasm] + 0.28246 C18:1 chain [cytoplasm] | several | - | - | -
t_0224: ethanolaminephosphotransferase (1-18:0, 2-18:3), endoplasmic reticulum membrane | diglyceride (1-18:0, 2-18:3) + CDP-ethanolamine => phosphatidylethanolamine (1-18:0, 2-18:3) + H+ + CMP | endoplasmic reticulum membrane | - | RHTO_06571 | -
t_0371: PE methyltransferase (1-18:0, 2-18:3), endoplasmic reticulum membrane | phosphatidylethanolamine (1-18:0, 2-18:3) + S-adenosyl-L-methionine => phosphatidyl-N-methylethanolamine (1-18:0, 2-18:3) + H+ + S-adenosyl-L-homocysteine | endoplasmic reticulum membrane | - | RHTO_03783 | -
t_0443: phosphatidyl-N-methylethanolamine methyltransferase (1-18:0, 2-18:3), endoplasmic reticulum membrane | phosphatidyl-N-methylethanolamine (1-18:0, 2-18:3) + S-adenosyl-L-methionine => phosphatidyl-N,N-dimethylethanolamine (1-18:0, 2-18:3) + H+ + S-adenosyl-L-homocysteine | endoplasmic reticulum membrane | - | RHTO_03783 | -
t_0437: phosphatidyl-N,N-dimethylethanolamine methyltransferase (1-18:0, 2-18:3), endoplasmic reticulum membrane | phosphatidyl-N,N-dimethylethanolamine (1-18:0, 2-18:3) + S-adenosyl-L-methionine => phosphatidylcholine (1-18:0, 2-18:3) + H+ + S-adenosyl-L-homocysteine | endoplasmic reticulum membrane | - | RHTO_03783 | -
t_0747: phosphatidylethanolamine (1-18:0, 2-18:3) transport, ER membrane-cell envelope | phosphatidylethanolamine (1-18:0, 2-18:3) [endoplasmic reticulum membrane] <=> phosphatidylethanolamine (1-18:0, 2-18:3) [cell envelope] | several | - | - | -
t_0383: PE phospholipase B (1-18:0, 2-18:3), cell envelope | phosphatidylethanolamine (1-18:0, 2-18:3) + H2O => linolenate + H+ + 1-acylglycerophosphoethanolamine (18:0) | cell envelope | - | RHTO_04785 | -
t_0815: phosphatidylethanolamine (1-18:0, 2-18:3) [endoplasmic reticulum membrane] SLIME rxn | phosphatidylethanolamine (1-18:0, 2-18:3) [endoplasmic reticulum membrane] => 0.27843 C18:3 chain [cytoplasm] + 0.74202 phosphatidylethanolamine backbone [cytoplasm] + 0.28448 C18:0 chain [cytoplasm] | several | - | - | -
t_0693: diglyceride (1-18:0, 2-18:3) transport, ER membrane-cytoplasm | diglyceride (1-18:0, 2-18:3) [endoplasmic reticulum membrane] <=> diglyceride (1-18:0, 2-18:3) [cytoplasm] | several | - | - | -
t_0864: diglyceride (1-18:0, 2-18:3) [endoplasmic reticulum membrane] SLIME rxn | diglyceride (1-18:0, 2-18:3) [endoplasmic reticulum membrane] => 0.27843 C18:3 chain [cytoplasm] + 0.61897 diglyceride backbone [endoplasmic reticulum membrane] + 0.28448 C18:0 chain [cytoplasm] | several | - | - | -
t_0803: 1-acyl-sn-glycerol 3-phosphate (18:0) transport, ER membrane-vacuolar membrane | 1-acyl-sn-glycerol 3-phosphate (18:0) [endoplasmic reticulum membrane] <=> 1-acyl-sn-glycerol 3-phosphate (18:0) [vacuolar membrane] | several | - | - | -
r_3246: lysoPA phosphatase (18:0), vacuolar membrane | H2O + 1-acyl-sn-glycerol 3-phosphate (18:0) => phosphate + 1-monoglyceride (18:0) | vacuolar membrane | - | RHTO_05653 or RHTO_06122 | -
t_0573: 1-monoglyceride (18:0) transport, ER membrane-vacuolar membrane | 1-monoglyceride (18:0) [endoplasmic reticulum membrane] <=> 1-monoglyceride (18:0) [vacuolar membrane] | several | - | - | -
t_0241: glycerol-3-phosphate acyltransferase (18:0), endoplasmic reticulum membrane | stearoyl-CoA + glycerol 3-phosphate => coenzyme A + 1-acyl-sn-glycerol 3-phosphate (18:0) | endoplasmic reticulum membrane | - | RHTO_03058 | -
t_0271: lysoPI acyltransferase (1-18:0, 2-18:1), endoplasmic reticulum membrane | stearoyl-CoA + sn-2-acyl-1-lysophosphatidylinositol (18:1) <=> 1-phosphatidyl-1D-myo-inositol (1-18:0, 18:1) + coenzyme A | endoplasmic reticulum membrane | - | RHTO_01519 | -
t_0272: lysoPI acyltransferase (1-18:0, 2-18:2), endoplasmic reticulum membrane | sn-2-acyl-1-lysophosphatidylinositol (18:2) + stearoyl-CoA <=> 1-phosphatidyl-1D-myo-inositol (1-18:0, 18:2) + coenzyme A | endoplasmic reticulum membrane | - | RHTO_01519 | -
t_0273: lysoPI acyltransferase (1-18:0, 2-18:3), endoplasmic reticulum membrane | sn-2-acyl-1-lysophosphatidylinositol (18:3) + stearoyl-CoA <=> 1-phosphatidyl-1D-myo-inositol (1-18:0, 18:3) + coenzyme A | endoplasmic reticulum membrane | - | RHTO_01519 | -
r_3875: 1-phosphatidyl-1D-myo-inositol (1-18:0, 2-18:1) transport, ER membrane-cell envelope | 1-phosphatidyl-1D-myo-inositol (1-18:0, 2-18:1) [endoplasmic reticulum membrane] <=> 1-phosphatidyl-1D-myo-inositol (1-18:0, 2-18:1) [cell envelope] | several | - | - | -
r_3630: 1-phosphatidyl-1D-myo-inositol 4-phosphate (1-18:0, 2-18:1) transport, cell envelope-cytoplasm | 1-phosphatidyl-1D-myo-inositol 4-phosphate (1-18:0, 2-18:1) [cell envelope] <=> 1-phosphatidyl-1D-myo-inositol 4-phosphate (1-18:0, 2-18:1) [cytoplasm] | several | - | - | -
t_0655: 1-phosphatidyl-1D-myo-inositol 4-phosphate (1-18:0, 2-18:1) transport, cell envelope-endoplasmic reticulum membrane | 1-phosphatidyl-1D-myo-inositol 4-phosphate (1-18:0, 2-18:1) [cell envelope] <=> 1-phosphatidyl-1D-myo-inositol 4-phosphate (1-18:0, 2-18:1) [endoplasmic reticulum membrane] | several | - | - | -
t_0507: PI 4-P phosphatase (1-18:0, 2-18:1), endoplasmic reticulum membrane | H2O + 1-phosphatidyl-1D-myo-inositol 4-phosphate (1-18:0, 2-18:1) => phosphate + 1-phosphatidyl-1D-myo-inositol (1-18:0, 2-18:1) | endoplasmic reticulum membrane | - | RHTO_02964 | -
r_3935: 1-phosphatidyl-1D-myo-inositol (1-18:0, 2-18:1) transport, ER membrane-nucleus | 1-phosphatidyl-1D-myo-inositol (1-18:0, 2-18:1) [endoplasmic reticulum membrane] <=> 1-phosphatidyl-1D-myo-inositol (1-18:0, 2-18:1) [nucleus] | several | - | - | -
r_2850: phosphatidylinositol 4-kinase (1-18:0, 2-18:1), nucleus | ATP + 1-phosphatidyl-1D-myo-inositol (1-18:0, 2-18:1) => ADP + H+ + 1-phosphatidyl-1D-myo-inositol 4-phosphate (1-18:0, 2-18:1) | nucleus | - | RHTO_02780 or RHTO_03971 | -
r_2866: PI 4-P 5-kinase (1-18:0, 2-18:1), nucleus | ATP + 1-phosphatidyl-1D-myo-inositol 4-phosphate (1-18:0, 2-18:1) => ADP + H+ + 1-phosphatidyl-1D-myo-inositol 4,5-bisphosphate (1-18:0, 2-18:1) | nucleus | - | RHTO_00646 | -
r_3096: PI 4,5-P2 phospholipase C (1-18:0, 2-18:1), nucleus | H2O + 1-phosphatidyl-1D-myo-inositol 4,5-bisphosphate (1-18:0, 2-18:1) => 1D-myo-inositol 1,4,5-trisphosphate + H+ + diglyceride (1-18:0, 2-18:1) | nucleus | - | RHTO_03876 | -
t_0685: diglyceride (1-18:0, 2-18:1) transport, ER membrane-nucleus | diglyceride (1-18:0, 2-18:1) [endoplasmic reticulum membrane] <=> diglyceride (1-18:0, 2-18:1) [nucleus] | several | - | - | -
t_0643: 1-phosphatidyl-1D-myo-inositol 4,5-bisphosphate (1-18:0, 2-18:1) transport, cytoplasm-nucleus | 1-phosphatidyl-1D-myo-inositol 4,5-bisphosphate (1-18:0, 2-18:1) [cytoplasm] <=> 1-phosphatidyl-1D-myo-inositol 4,5-bisphosphate (1-18:0, 2-18:1) [nucleus] | several | - | - | -
t_0577: 1-phosphatidyl-1D-myo-inositol (1-18:0, 2-18:1) transport, ER membrane-cytoplasm | 1-phosphatidyl-1D-myo-inositol (1-18:0, 2-18:1) [endoplasmic reticulum membrane] <=> 1-phosphatidyl-1D-myo-inositol (1-18:0, 2-18:1) [cytoplasm] | several | - | - | -
t_0819: 1-phosphatidyl-1D-myo-inositol (1-18:0, 2-18:1) [endoplasmic reticulum membrane] SLIME rxn | 1-phosphatidyl-1D-myo-inositol (1-18:0, 2-18:1) [endoplasmic reticulum membrane] => 0.86512 1-phosphatidyl-1D-myo-inositol backbone [cytoplasm] + 0.28448 C18:0 chain [cytoplasm] + 0.28246 C18:1 chain [cytoplasm] | several | - | - | -
t_0631: 1-phosphatidyl-1D-myo-inositol 4,5-bisphosphate (1-18:0, 2-18:1) transport, cytoplasm-cell envelope | 1-phosphatidyl-1D-myo-inositol 4,5-bisphosphate (1-18:0, 2-18:1) [cytoplasm] <=> 1-phosphatidyl-1D-myo-inositol 4,5-bisphosphate (1-18:0, 2-18:1) [cell envelope] | several | - | - | -
t_0549: PS synthase (1-18:0, 2-18:1), endoplasmic reticulum membrane | CDP-diacylglycerol (1-18:0, 2-18:1) + L-serine => H+ + CMP + phosphatidyl-L-serine (1-18:0, 2-18:1) | endoplasmic reticulum membrane | - | RHTO_00574 | -
r_3771: phosphatidyl-L-serine (1-18:0, 2-18:1) transport, ER membrane-mitochondrial membrane | phosphatidyl-L-serine (1-18:0, 2-18:1) [endoplasmic reticulum membrane] <=> phosphatidyl-L-serine (1-18:0, 2-18:1) [mitochondrial membrane] | several | - | - | -
r_2470: PS decarboxylase (1-18:0, 2-18:1), mitochondrial membrane | H+ + phosphatidyl-L-serine (1-18:0, 2-18:1) => carbon dioxide + phosphatidylethanolamine (1-18:0, 2-18:1) | mitochondrial membrane | - | RHTO_07994 | -
t_0757: phosphatidylethanolamine (1-18:0, 2-18:1) transport, ER membrane-mitochondrial membrane | phosphatidylethanolamine (1-18:0, 2-18:1) [endoplasmic reticulum membrane] <=> phosphatidylethanolamine (1-18:0, 2-18:1) [mitochondrial membrane] | several | - | - | -
r_3851: phosphatidyl-L-serine (1-18:0, 2-18:1) transport, ER membrane-vacuolar membrane | phosphatidyl-L-serine (1-18:0, 2-18:1) [endoplasmic reticulum membrane] <=> phosphatidyl-L-serine (1-18:0, 2-18:1) [vacuolar membrane] | several | - | - | -
r_2486: PS decarboxylase (1-18:0, 2-18:1), vacuolar membrane | H+ + phosphatidyl-L-serine (1-18:0, 2-18:1) => carbon dioxide + phosphatidylethanolamine (1-18:0, 2-18:1) | vacuolar membrane | - | RHTO_01587 or RHTO_03399 | -
t_0763: phosphatidylethanolamine (1-18:0, 2-18:1) transport, ER membrane-vacuolar membrane | phosphatidylethanolamine (1-18:0, 2-18:1) [endoplasmic reticulum membrane] <=> phosphatidylethanolamine (1-18:0, 2-18:1) [vacuolar membrane] | several | - | - | -
r_3899: phosphatidyl-L-serine (1-18:0, 2-18:1) transport, ER membrane-cell envelope | phosphatidyl-L-serine (1-18:0, 2-18:1) [endoplasmic reticulum membrane] <=> phosphatidyl-L-serine (1-18:0, 2-18:1) [cell envelope] | several | - | - | -
r_3064: PS phospholipase B (1-18:0, 2-18:1), cell envelope | H2O + phosphatidyl-L-serine (1-18:0, 2-18:1) => H+ + oleate + 1-acylglycerophosphoserine (18:0) | cell envelope | - | RHTO_04785 | -
t_0807: phosphatidyl-L-serine (1-18:0, 2-18:1) [endoplasmic reticulum membrane] SLIME rxn | phosphatidyl-L-serine (1-18:0, 2-18:1) [endoplasmic reticulum membrane] => 0.79006 phosphatidyl-L-serine backbone [endoplasmic reticulum membrane] + 0.28448 C18:0 chain [cytoplasm] + 0.28246 C18:1 chain [cytoplasm] | several | - | - | -
t_0303: PA phosphatase (1-18:0, 2-18:1), endoplasmic reticulum membrane | H2O + phosphatidate (1-18:0, 2-18:1) => phosphate + diglyceride (1-18:0, 2-18:1) | endoplasmic reticulum membrane | - | RHTO_04894 | -
t_0112: cholinephosphotransferase (1-18:0, 2-18:1), endoplasmic reticulum membrane | diglyceride (1-18:0, 2-18:1) + CDP-choline => H+ + CMP + phosphatidylcholine (1-18:0, 2-18:1) | endoplasmic reticulum membrane | - | RHTO_00276 | -
r_3737: phosphatidylcholine (1-18:0, 2-18:1) transport, ER membrane-lipid particle | phosphatidylcholine (1-18:0, 2-18:1) [endoplasmic reticulum membrane] <=> phosphatidylcholine (1-18:0, 2-18:1) [lipid particle] | several | - | - | -
r_3787: phosphatidylcholine (1-18:0, 2-18:1) transport, ER membrane-mitochondrial membrane | phosphatidylcholine (1-18:0, 2-18:1) [endoplasmic reticulum membrane] <=> phosphatidylcholine (1-18:0, 2-18:1) [mitochondrial membrane] | several | - | - | -
r_3883: phosphatidylcholine (1-18:0, 2-18:1) transport, ER membrane-cell envelope | phosphatidylcholine (1-18:0, 2-18:1) [endoplasmic reticulum membrane] <=> phosphatidylcholine (1-18:0, 2-18:1) [cell envelope] | several | - | - | -
r_3040: PC phospholipase B (1-18:0, 2-18:1), cell envelope | H2O + phosphatidylcholine (1-18:0, 2-18:1) => H+ + 1-acylglycerophosphocholine (18:0) + oleate | cell envelope | - | RHTO_04785 | -
r_3110: PC phospholipase D (1-18:0, 2-18:1), cell envelope | H2O + phosphatidylcholine (1-18:0, 2-18:1) => choline + H+ + phosphatidate (1-18:0, 2-18:1) | cell envelope | - | RHTO_04526 or RHTO_05769 | -
t_0697: phosphatidate (1-18:0, 2-18:1) transport, ER membrane-cell envelope | phosphatidate (1-18:0, 2-18:1) [endoplasmic reticulum membrane] <=> phosphatidate (1-18:0, 2-18:1) [cell envelope] | several | - | - | -
t_0333: PC phospholipase B (1-18:0, 2-18:1), endoplasmic reticulum membrane | H2O + phosphatidylcholine (1-18:0, 2-18:1) => H+ + oleate + 1-acylglycerophosphocholine (18:0) | endoplasmic reticulum membrane | - | RHTO_01001 | -
t_0825: phosphatidylcholine (1-18:0, 2-18:1) [endoplasmic reticulum membrane] SLIME rxn | phosphatidylcholine (1-18:0, 2-18:1) [endoplasmic reticulum membrane] => 0.77213 phosphatidylcholine backbone [cytoplasm] + 0.28448 C18:0 chain [cytoplasm] + 0.28246 C18:1 chain [cytoplasm] | several | - | - | -
t_0166: DAG kinase (1-18:0, 2-18:1), endoplasmic reticulum membrane | diglyceride (1-18:0, 2-18:1) + CTP => H+ + phosphatidate (1-18:0, 2-18:1) + CDP | endoplasmic reticulum membrane | - | RHTO_06970 | -
t_0709: phosphatidate (1-18:0, 2-18:1) transport, ER membrane-mitochondrial membrane | phosphatidate (1-18:0, 2-18:1) [endoplasmic reticulum membrane] <=> phosphatidate (1-18:0, 2-18:1) [mitochondrial membrane] | several | - | - | -
t_0106: CDP-diacylglycerol synthase (1-18:0, 2-18:1), mitochondrial membrane | phosphatidate (1-18:0, 2-18:1) + CTP + H+ <=> CDP-diacylglycerol (1-18:0, 2-18:1) + diphosphate | mitochondrial membrane | - | RHTO_01718 | -
t_0192: diacylglycerol acyltransferase (1-18:0, 2-18:1, 3-18:1), endoplasmic reticulum membrane | oleoyl-CoA + diglyceride (1-18:0, 2-18:1) => coenzyme A + triglyceride (1-18:0, 2-18:1, 3-18:1) | endoplasmic reticulum membrane | - | RHTO_00726 or RHTO_01962 | -
t_0222: ethanolaminephosphotransferase (1-18:0, 2-18:1), endoplasmic reticulum membrane | diglyceride (1-18:0, 2-18:1) + CDP-ethanolamine => H+ + CMP + phosphatidylethanolamine (1-18:0, 2-18:1) | endoplasmic reticulum membrane | - | RHTO_06571 | -
r_3891: phosphatidylethanolamine (1-18:0, 2-18:1) transport, ER membrane-cell envelope | phosphatidylethanolamine (1-18:0, 2-18:1) [endoplasmic reticulum membrane] <=> phosphatidylethanolamine (1-18:0, 2-18:1) [cell envelope] | several | - | - | -
r_3052: PE phospholipase B (1-18:0, 2-18:1), cell envelope | H2O + phosphatidylethanolamine (1-18:0, 2-18:1) => H+ + oleate + 1-acylglycerophosphoethanolamine (18:0) | cell envelope | - | RHTO_04785 | -
t_0369: PE methyltransferase (1-18:0, 2-18:1), endoplasmic reticulum membrane | S-adenosyl-L-methionine + phosphatidylethanolamine (1-18:0, 2-18:1) => H+ + S-adenosyl-L-homocysteine + phosphatidyl-N-methylethanolamine (1-18:0, 2-18:1) | endoplasmic reticulum membrane | - | RHTO_03783 | -
t_0441: phosphatidyl-N-methylethanolamine methyltransferase (1-18:0, 2-18:1), endoplasmic reticulum membrane | S-adenosyl-L-methionine + phosphatidyl-N-methylethanolamine (1-18:0, 2-18:1) => H+ + S-adenosyl-L-homocysteine + phosphatidyl-N,N-dimethylethanolamine (1-18:0, 2-18:1) | endoplasmic reticulum membrane | - | RHTO_03783 | -
t_0435: phosphatidyl-N,N-dimethylethanolamine methyltransferase (1-18:0, 2-18:1), endoplasmic reticulum membrane | S-adenosyl-L-methionine + phosphatidyl-N,N-dimethylethanolamine (1-18:0, 2-18:1) => H+ + S-adenosyl-L-homocysteine + phosphatidylcholine (1-18:0, 2-18:1) | endoplasmic reticulum membrane | - | RHTO_03783 | -
t_0813: phosphatidylethanolamine (1-18:0, 2-18:1) [endoplasmic reticulum membrane] SLIME rxn | phosphatidylethanolamine (1-18:0, 2-18:1) [endoplasmic reticulum membrane] => 0.74605 phosphatidylethanolamine backbone [cytoplasm] + 0.28448 C18:0 chain [cytoplasm] + 0.28246 C18:1 chain [cytoplasm] | several | - | - | -
t_0691: diglyceride (1-18:0, 2-18:1) transport, ER membrane-cytoplasm | diglyceride (1-18:0, 2-18:1) [endoplasmic reticulum membrane] <=> diglyceride (1-18:0, 2-18:1) [cytoplasm] | several | - | - | -
t_0862: diglyceride (1-18:0, 2-18:1) [endoplasmic reticulum membrane] SLIME rxn | diglyceride (1-18:0, 2-18:1) [endoplasmic reticulum membrane] => 0.623 diglyceride backbone [endoplasmic reticulum membrane] + 0.28448 C18:0 chain [cytoplasm] + 0.28246 C18:1 chain [cytoplasm] | several | - | - | -
t_0183: diacylglycerol acyltransferase (1-16:0, 2-18:1, 3-18:1), endoplasmic reticulum membrane | oleoyl-CoA + diglyceride (1-16:0, 2-18:1) => coenzyme A + triglyceride (1-16:0, 2-18:1, 3-18:1) | endoplasmic reticulum membrane | - | RHTO_00726 or RHTO_01962 | -
t_0848: oleate [cytoplasmcell envelope] SLIME rxn | oleate => 0.28347 fatty acid backbone + 0.28246 C18:1 chain | cytoplasm | - | - | -
r_3873: 1-phosphatidyl-1D-myo-inositol (1-16:0, 2-18:1) transport, ER membrane-cell envelope | 1-phosphatidyl-1D-myo-inositol (1-16:0, 2-18:1) [endoplasmic reticulum membrane] <=> 1-phosphatidyl-1D-myo-inositol (1-16:0, 2-18:1) [cell envelope] | several | - | - | -
r_3628: 1-phosphatidyl-1D-myo-inositol 4-phosphate (1-16:0, 2-18:1) transport, cell envelope-cytoplasm | 1-phosphatidyl-1D-myo-inositol 4-phosphate (1-16:0, 2-18:1) [cell envelope] <=> 1-phosphatidyl-1D-myo-inositol 4-phosphate (1-16:0, 2-18:1) [cytoplasm] | several | - | - | -
t_0652: 1-phosphatidyl-1D-myo-inositol 4-phosphate (1-16:0, 2-18:1) transport, cell envelope-endoplasmic reticulum membrane | 1-phosphatidyl-1D-myo-inositol 4-phosphate (1-16:0, 2-18:1) [cell envelope] <=> 1-phosphatidyl-1D-myo-inositol 4-phosphate (1-16:0, 2-18:1) [endoplasmic reticulum membrane] | several | - | - | -
t_0504: PI 4-P phosphatase (1-16:0, 2-18:1), endoplasmic reticulum membrane | H2O + 1-phosphatidyl-1D-myo-inositol 4-phosphate (1-16:0, 2-18:1) => phosphate + 1-phosphatidyl-1D-myo-inositol (1-16:0, 2-18:1) | endoplasmic reticulum membrane | - | RHTO_02964 | -
r_3933: 1-phosphatidyl-1D-myo-inositol (1-16:0, 2-18:1) transport, ER membrane-nucleus | 1-phosphatidyl-1D-myo-inositol (1-16:0, 2-18:1) [endoplasmic reticulum membrane] <=> 1-phosphatidyl-1D-myo-inositol (1-16:0, 2-18:1) [nucleus] | several | - | - | -
r_2848: phosphatidylinositol 4-kinase (1-16:0, 2-18:1), nucleus | ATP + 1-phosphatidyl-1D-myo-inositol (1-16:0, 2-18:1) => ADP + H+ + 1-phosphatidyl-1D-myo-inositol 4-phosphate (1-16:0, 2-18:1) | nucleus | - | RHTO_02780 or RHTO_03971 | -
r_2864: PI 4-P 5-kinase (1-16:0, 2-18:1), nucleus | ATP + 1-phosphatidyl-1D-myo-inositol 4-phosphate (1-16:0, 2-18:1) => ADP + H+ + 1-phosphatidyl-1D-myo-inositol 4,5-bisphosphate (1-16:0, 2-18:1) | nucleus | - | RHTO_00646 | -
r_3094: PI 4,5-P2 phospholipase C (1-16:0, 2-18:1), nucleus | H2O + 1-phosphatidyl-1D-myo-inositol 4,5-bisphosphate (1-16:0, 2-18:1) => 1D-myo-inositol 1,4,5-trisphosphate + H+ + diglyceride (1-16:0, 2-18:1) | nucleus | - | RHTO_03876 | -
t_0682: diglyceride (1-16:0, 2-18:1) transport, ER membrane-nucleus | diglyceride (1-16:0, 2-18:1) [endoplasmic reticulum membrane] <=> diglyceride (1-16:0, 2-18:1) [nucleus] | several | - | - | -
t_0640: 1-phosphatidyl-1D-myo-inositol 4,5-bisphosphate (1-16:0, 2-18:1) transport, cytoplasm-nucleus | 1-phosphatidyl-1D-myo-inositol 4,5-bisphosphate (1-16:0, 2-18:1) [cytoplasm] <=> 1-phosphatidyl-1D-myo-inositol 4,5-bisphosphate (1-16:0, 2-18:1) [nucleus] | several | - | - | -
t_0574: 1-phosphatidyl-1D-myo-inositol (1-16:0, 2-18:1) transport, ER membrane-cytoplasm | 1-phosphatidyl-1D-myo-inositol (1-16:0, 2-18:1) [endoplasmic reticulum membrane] <=> 1-phosphatidyl-1D-myo-inositol (1-16:0, 2-18:1) [cytoplasm] | several | - | - | -
t_0816: 1-phosphatidyl-1D-myo-inositol (1-16:0, 2-18:1) [endoplasmic reticulum membrane] SLIME rxn | 1-phosphatidyl-1D-myo-inositol (1-16:0, 2-18:1) [endoplasmic reticulum membrane] => 0.83706 1-phosphatidyl-1D-myo-inositol backbone [cytoplasm] + 0.25642 C16:0 chain [cytoplasm] + 0.28246 C18:1 chain [cytoplasm] | several | - | - | -
t_0628: 1-phosphatidyl-1D-myo-inositol 4,5-bisphosphate (1-16:0, 2-18:1) transport, cytoplasm-cell envelope | 1-phosphatidyl-1D-myo-inositol 4,5-bisphosphate (1-16:0, 2-18:1) [cytoplasm] <=> 1-phosphatidyl-1D-myo-inositol 4,5-bisphosphate (1-16:0, 2-18:1) [cell envelope] | several | - | - | -
t_0546: PS synthase (1-16:0, 2-18:1), endoplasmic reticulum membrane | CDP-diacylglycerol (1-16:0, 2-18:1) + L-serine => H+ + CMP + phosphatidyl-L-serine (1-16:0, 2-18:1) | endoplasmic reticulum membrane | - | RHTO_00574 | -
r_3769: phosphatidyl-L-serine (1-16:0, 2-18:1) transport, ER membrane-mitochondrial membrane | phosphatidyl-L-serine (1-16:0, 2-18:1) [endoplasmic reticulum membrane] <=> phosphatidyl-L-serine (1-16:0, 2-18:1) [mitochondrial membrane] | several | - | - | -
r_2468: PS decarboxylase (1-16:0, 2-18:1), mitochondrial membrane | H+ + phosphatidyl-L-serine (1-16:0, 2-18:1) => carbon dioxide + phosphatidylethanolamine (1-16:0, 2-18:1) | mitochondrial membrane | - | RHTO_07994 | -
t_0754: phosphatidylethanolamine (1-16:0, 2-18:1) transport, ER membrane-mitochondrial membrane | phosphatidylethanolamine (1-16:0, 2-18:1) [endoplasmic reticulum membrane] <=> phosphatidylethanolamine (1-16:0, 2-18:1) [mitochondrial membrane] | several | - | - | -